Lactobacillus agilis strain UMNLA3 (Tjmoutinho/Lactobacillus): Peptidoglycan biosynthesis
Organism: Ligilactobacillus agilis
7 reactions and 5 genes.
The model file names no subsystems; reactions are grouped by the subsystem or pathway that their identifiers have in BiGG, VMH, KEGG or MetaCyc, so a group may be only a fragment of its pathway.

1. UDP-N-acetylmuramoyl-L-alanyl-D-glutamate:L-lysine gamma-ligase (ADP-forming) (rxn02009_c), EC 6.3.2.7
   ATP + L-Lysine + UDP-N-acetylmuramoyl-L-alanyl-D-glutamate <-> ADP + Phosphate + H+ + UDP-N-acetylmuramoyl-L-alanyl-D-glutamyl-L-lysine  (cytosol)
   Genes: 1601_._17_._peg_._808

2. Undecaprenyl-diphosphate phosphohydrolase (rxn03901_c), EC 3.6.1.27
   H2O + Bactoprenyl diphosphate -> Phosphate + 2 H+ + Undecaprenylphosphate  (cytosol)
   Genes: 1601_._17_._peg_._1065

3. UDPMurAc(oyl-L-Ala-D-gamma-Glu-L-Lys-D-Ala-D-Ala):undecaprenyl-phosphate phospho-N-acetylmuramoyl-pentapeptide-transferase (rxn03903_c), EC 2.7.8.13
   Undecaprenylphosphate + UDPMurAc(oyl-L-Ala-D-gamma-Glu-L-Lys-D-Ala-D-Ala) <-> UMP + MurAc(oyl-L-Ala-D-gamma-Glu-L-Lys-D-Ala-D-Ala)-diphospho- undecaprenol  (cytosol)
   Genes: 1601_._17_._peg_._931

4. UDP-N-acetylmuramoyl-L-alanyl-gamma-D-glutamyl-meso-2,6-diaminopimeloyl-D-alanyl-D-alanine:undecaprenyl-phosphate phospho-N-acetylmuramoyl-pentapeptide-transferase (rxn03904_c), EC 2.7.8.13
   Undecaprenylphosphate + UDP-N-acetylmuramoyl-L-alanyl-D-glutamyl-6-carboxy-L-lysyl-D-alanyl- D-alanine <-> UMP + Undecaprenyl-diphospho-N-acetylmuramoyl-L-alanyl-D-glutamyl-meso-2-6-diaminopimeloyl-D-alanyl-D-alanine  (cytosol)
   Genes: 1601_._17_._peg_._931

5. UDP-N-acetyl-D-glucosamine:undecaprenyl-diphospho-N-acetylmuramoyl-L-alanyl-gamma-D-glutamyl-meso-2,6-diaminopimeloyl-D-alanyl-D-alanine 4-beta-N-acetylglucosaminlytransferase (rxn03408_c), EC 2.4.1.227
   UDP-N-acetylglucosamine + Undecaprenyl-diphospho-N-acetylmuramoyl-L-alanyl-D-glutamyl-meso-2-6-diaminopimeloyl-D-alanyl-D-alanine <-> UDP + Undecaprenyl-diphospho-N-acetylmuramoyl--N-acetylglucosamine-L-ala-D-glu-meso-2-6-diaminopimeloyl-D-ala-D-ala  (cytosol)
   Genes: 1601_._17_._peg_._933

6. UDP-N-acetyl-D-glucosamine:N-acetyl-alpha-D-muramyl(oyl-L-Ala-gamma-D-Glu-L-Lys-D-Ala-D-Ala)-diphosphoundecaprenol 4-beta-N-acetylglucosaminlytransferase (rxn03933_c), EC 2.4.1.227
   UDP-N-acetylglucosamine + MurAc(oyl-L-Ala-D-gamma-Glu-L-Lys-D-Ala-D-Ala)-diphospho- undecaprenol <-> UDP + Undecaprenyl-diphospho-N-acetylmuramoyl-(N-acetylglucosamine)-L-alanyl-gamma-D-glutamyl-L-lysyl-D-alanyl-D-alanine  (cytosol)
   Genes: 1601_._17_._peg_._933

7. Undecaprenyl-diphospho-N-acetylmuramoyl-(N-acetylglucosamine)-L-alanyl-gamma-D-glutamyl-L-lysyl-D-alanyl-D-alanine:ammonia ligase (ADP-forming) (rxn03407_c), EC 6.3.5.-
   ATP + NH3 + Undecaprenyl-diphospho-N-acetylmuramoyl-(N-acetylglucosamine)-L-alanyl-gamma-D-glutamyl-L-lysyl-D-alanyl-D-alanine -> ADP + Phosphate + H+ + Undecaprenyl-diphospho-N-acetylmuramoyl-(N-acetylglucosamine)-L-alanyl-D-isoglutaminyl-L-lysyl-D-alanyl-D-alanine  (cytosol)
   Genes: 1601_._17_._peg_._819